cleanWorkspace (franciscozorrilla/Chalmers-iGEM2018): Histidine metabolism
Organism: an organism or community that the file does not name
12 reactions.

reaction | equation | compartment | EC | gene rule | PMID
HMR_4428 | histidine => CO2 + histamine | system | 4.1.1.22, 4.1.1.28 | - | -
HMR_4429 | histamine + SAM => N-methylhistamine + SAH | system | 2.1.1.8 | - | -
HMR_4430 | H2O + N-methylhistamine + oxygen => H2O2 + methylimidazole-acetaldehyde + ammonium | system | 1.4.3.4 | - | -
HMR_4431 | H2O + methylimidazole-acetaldehyde + NAD+ => H+ + methylimidazoleacetic acid + NADH | system | 1.2.1.5 | - | -
HMR_8783 | H2O + histamine + oxygen => H2O2 + imidazole-4-acetaldehyde + ammonium | system | 1.4.3.6, 1.4.3.21, 1.4.3.22 | - | -
HMR_8784 | H2O + imidazole-4-acetaldehyde + NAD+ => H+ + imidazole-4-acetate + NADH | system | 1.2.1.3, 1.2.1.4, 1.2.1.5 | - | -
HMR_4437 | histidine => ammonium + urocanate | system | 4.3.1.3 | - | -
HMR_5337 | GSH + urocanate => S-[2-carboxy-1-(1H-imidazol-4-yl)ethyl]glutathione | system | 2.5.1.- | - | -
HMR_5336 | 2 H+ + H2O + S-[2-carboxy-1-(1H-imidazol-4-yl)ethyl]glutathione => glutamate + glycine + S-[2-carboxy-1-(1H-imidazol-4-yl)ethyl]-L-cysteine | system | 3.5.1.- | - | -
HMR_5338 | acetyl-CoA + S-[2-carboxy-1-(1H-imidazol-4-yl)ethyl]-L-cysteine => CoA + N-acetyl-S-[2-carboxy-1-(1H-imidazol-4-yl)ethyl]-L-cysteine | system | 2.3.1.199 | - | -
HMR_5339 | H2O + N-acetyl-S-[2-carboxy-1-(1H-imidazol-4-yl)ethyl]-L-cysteine => acetate + S-[2-carboxy-1-(1H-imidazol-4-yl)ethyl]-L-cysteine | system | 3.5.1.- | - | -
HMR_5340 | H+ + H2O + S-[2-carboxy-1-(1H-imidazol-4-yl)ethyl]-L-cysteine => NH4+ + S-[2-carboxy-1-(1H-imidazol-4-yl)ethyl]-3-thiolactate | system | 3.5.1.- | - | -